Benzoate degradation in Gordonia rubripertincta NBRC 101908
Subsystem of AGORA 1.03 Gordonia rubripertincta NBRC 101908, a genome-scale metabolic model of Gordonia rubripertincta NBRC 101908. It holds 7 reactions and 16 genes.

reaction | equation | compartment | EC | gene rule | PMID
25K5O2AI: 2-Oxo-2,5-dihydrofuran-5-acetate delta3-delat2-isomerase | Muconolactone <=> 5-Oxo-4,5-dihydrofuran-2-acetate | cytosol | - | g.23931.CDS.2087 | -
OXOAEL: 3-oxoadipate enol-lactone hydrolase | 5-Oxo-4,5-dihydrofuran-2-acetate + H2O => 3-Oxoadipate + H+ | cytosol | 3.1.1.24 | g.23931.CDS.4735 or g.23931.CDS.3972 or g.23931.CDS.1467 or g.23931.CDS.2895 | -
BZ12DOX: benzoate 1,2-dioxygenase | benzoate + H+ + NADH + O2 => cis-1,2-dihydroxycyclohexa-3,5-diene-1-carboxylate + NAD+ | cytosol | 1.14.12.10 | (g.23931.CDS.2422 or g.23931.CDS.3833 or g.23931.CDS.194 or g.23931.CDS.3861) or (g.23931.CDS.2974 or g.23931.CDS.3772 or g.23931.CDS.3256) | -
BZDIOLDH: 1,2-dihydrodihydroxybenzoate dehydrogenase | cis-1,2-dihydroxycyclohexa-3,5-diene-1-carboxylate + NAD+ => Catechol + CO2 + H+ + NADH | cytosol | 1.3.1.25 | g.23931.CDS.2259 or g.23931.CDS.3587 | -
CATDOX: catechol 1,2-dioxygenase | Catechol + O2 => cis,cis-Muconate + H+ | cytosol | 1.13.11.1 | g.23931.CDS.2873 or g.23931.CDS.2873 | -
MUCCYCI: muconate cycloisomerase | cis,cis-Muconate + H+ <=> mucolactone | cytosol | 5.5.1.1 | g.23931.CDS.2531 | -
BZ12DOXy: Benzoate 1,2-dioxygenase, NADP | benzoate + H+ + NADPH + O2 => cis-1,2-dihydroxycyclohexa-3,5-diene-1-carboxylate + NADP+ | cytosol | - | (g.23931.CDS.194 or g.23931.CDS.3833 or g.23931.CDS.2422 or g.23931.CDS.3861) or (g.23931.CDS.2974 or g.23931.CDS.3772 or g.23931.CDS.3256) | -

Genes: g.23931.CDS.2087, g.23931.CDS.2422, g.23931.CDS.3833, g.23931.CDS.194, g.23931.CDS.3861, g.23931.CDS.2974, g.23931.CDS.3772, g.23931.CDS.3256, g.23931.CDS.2259, g.23931.CDS.3587, g.23931.CDS.2873, g.23931.CDS.2531, g.23931.CDS.4735, g.23931.CDS.3972, g.23931.CDS.1467, g.23931.CDS.2895